AGORA2 Ruminococcaceae nov ERR2221149: Reactions with no subsystem
Organism: Ruminococcaceae nov ERR2221149
2 reactions.

- ADP [cytosol] + 4 proton [extracellular space] + hydrogenphosphate [cytosol] → ATP [cytosol] + Water [cytosol] + 3 proton [cytosol]. ATP synthase (four protons for one ATP) (EC 3.6.3.14), no gene assigned. MetaNetX MNXR81785.
- 0.0030965 10-Formyltetrahydrofolate + 0.0030965 2-Demethylmenaquinone 8 + 0.0030965 5-Methyltetrahydrofolate + 0.0030965 acyl carrier protein + 0.025011 Peptidoglycan polymer (n subunits) + 0.0030965 Adenosylcobalamin + 0.42793 L-alanine + 0.0030965 S-Adenosyl-L-methionine + 0.2467 L-arginine + 0.20083 L-asparagine + 0.20083 L-aspartate + 40.1102 ATP + 0.0030965 calcium(2+) + 0.0030965 Chloride + 0.010648 cardiolipin (tetraoctadecanoyl, n-C18:0) + 0.010648 cardiolipin (14-methyl-hexadecanoyl, anteiso-C17) + 0.010648 cardiolipin (15-methyl-hexadecanoyl, iso-C17) + 0.0030965 Coenzyme A + 0.0030965 Co2+ + 0.084104 CTP + 0.0030965 Cu2+ + 0.076147 L-cysteine + 0.019389 dATP + 0.012656 dCTP + 0.012656 dGTP + DNA replication + 0.019389 dTTP + 0.0030965 Flavin adenine dinucleotide oxidized + 0.0030965 Fe2+ + 0.0030965 Fe3+ + 0.21909 L-glutamine + 0.21909 L-glutamate + 0.50987 Glycine + 0.001806 glycerol teichoic acid (n=45), linked, unsubstituted + 0.001806 glycerol teichoic acid (n=45), linked, D-ala substituted + 0.001806 glycerol teichoic acid (n=45), linked, glucose substituted + 0.0030965 Reduced glutathione + 0.13541 GTP + 35.5403 Water + 0.079264 L-histidine + 0.2418 L-isoleucine + 0.0030965 potassium + 0.37539 L-leucine + 0.28544 L-lysine + 0.1278 L-methionine + 0.0030965 magnesium + 0.0030965 Mn2+ + 0.0030965 Menaquinone 8 + 0.0030965 Nicotinamide adenine dinucleotide + 0.0030965 Nicotinamide adenine dinucleotide phosphate + 0.010648 phosphatidylethanolamine (dioctadecanoyl, n-C18:0) + 0.010648 Phosphatidylethanolamine (14-methyl-hexadecanoyl, anteiso-C17) + 0.010648 Phosphatidylethanolamine (15-methyl-hexadecanoyl, iso-C17) + 0.010648 Phosphatidylglycerol (dioctadecanoyl, n-C18:0) + 0.010648 Phosphatidylglycerol (14-methyl-hexadecanoyl, anteiso-C17) + 0.010648 Phosphatidylglycerol (15-methyl-hexadecanoyl, iso-C17) + 0.15452 L-phenylalanine + 0.0030965 Protoheme + 0.18435 L-proline + Protein biosynthesis + 0.0030965 Putrescine + 0.0030965 Pyridoxal 5-phosphate + 0.0030965 Ubiquinone-8 + 0.0030965 Riboflavin + RNA transcription + 0.17946 L-serine + 0.0030965 Siroheme + 0.0030965 sulfate + 0.0030965 Spermidine + 0.001885 minor teichoic acid (acetylgalactosamine glucose phosphate, n=30) + 0.0030965 5,6,7,8-Tetrahydrofolate + 0.0030965 Thiamine diphosphate + 0.21107 L-threonine + 0.047202 L-tryptophan + 0.12068 L-tyrosine + 0.025011 Undecaprenyl diphosphate + 0.090832 UTP + 0.35223 L-valine + 0.0030965 Zinc → 0.025011 Peptidoglycan polymer (n-1 subunits) + 40 ADP + 0.0030965 apoprotein + Produced biomass + 0.0030965 Cobinamide + 0.0030965 5,6-Dimethylbenzimidazole + 40 proton + 39.9969 hydrogenphosphate + 0.48461 Diphosphate in the cytosol. bio1, no gene assigned.